aerobic respiration II (cytochrome c) (yeast) in an organism or community that the file does not name
Subsystem of sf301 (PaulineGHG/aucomana), a genome-scale metabolic model of an organism or community that the file does not name. It holds 3 reactions and 25 genes.

1. putative cytochrome oxidase subunit (CYTOCHROME-C-OXIDASE-RXN)
   4 a reduced c-type cytochrome [extracellular] + 8 H+ [cytosol] + dioxygen [cytosol] → 4 H+ [extracellular] + 2 H2O [cytosol] + 4 an oxidized c-type cytochrome [extracellular]
   Genes: (SF1467) or (SF2465) or (SF2772)

2. NADH dehydrogenase (ubiquinone-8 ) (RXN0-5330)
   H+ + a ubiquinone + NADH → an ubiquinol + NAD+  (cytosol)
   Genes: (SF2362) or (SF2361) or (SF2358) or (SF2359) or (SF2353) or (SF2363) or (SF2352) or (SF2355) or (SF2364) or (SF2357) or (SF2360) or (SF2354) or (SF2356)

3. succinate dehydrogenase, iron sulfur protein (SUCCINATE-DEHYDROGENASE-UBIQUINONE-RXN)
   a ubiquinone + succinate → fumarate + an ubiquinol  (cytosol)
   Genes: (SF4311) or (SF4312) or (SF0573) or (SF0574) or (SF0576) or (SF0575) or (SF0109) or (SF4309) or (SF4310)